Pathway: Starch and sucrose metabolism - Chlamydia trachomatis E/11023
KEGG pathway ctg00500
Organism: Chlamydia trachomatis E/11023 (Prokaryotes > Bacteria > Chlamydiota > Chlamydia)
The steps and any description are KEGG's general ones. This genome's genes are matched to them by orthology.
Class: Metabolism > Carbohydrate metabolism

Glycogen biosynthesis, glucose-1P => glycogen/starch (module M00854, complete in this genome):
(1) D-Glucose 1-phosphate => UDP-glucose. Reaction R00289. No gene is listed for this step.
(2) UDP-glucose => Amylose. Reaction R00292. No gene is listed for this step.
(3) From the substrate of step 1: D-Glucose 1-phosphate => ADP-glucose. ATP + D-Glucose 1-phosphate <=> Diphosphate + ADP-glucose (R00948, EC 2.7.7.27). Catalysed by glucose-1-phosphate adenylyltransferase: E11023_02580.
(4) ADP-glucose => Amylose. ADP-glucose + Amylose <=> ADP + Amylose (R02421, EC 2.4.1.21). Catalysed by starch synthase: glgA (E11023_04230).
(5) Amylose <=> Starch (R02110, EC 2.4.1.18). Catalysed by 1,4-alpha-glucan branching enzyme: E11023_04615.

Further reactions:
* Starch => Maltodextrin. Starch + n H2O <=> (n+1) Maltodextrin (R11261, EC 3.2.1.68). Catalysed by isoamylase: E11023_00225.
* Starch => D-Glucose 1-phosphate. Starch + Orthophosphate <=> Amylose + D-Glucose 1-phosphate (R02111, EC 2.4.1.1). Catalysed by glycogen phosphorylase: E11023_01280; 4-alpha-glucanotransferase: E11023_00455.
* D-Glucose 6-phosphate <=> D-Fructose 6-phosphate (R00771, EC 5.3.1.9). Catalysed by glucose-6-phosphate isomerase: pgi (E11023_01970).
* Maltose => D-Glucose + Amylose. Amylose + n D-Glucose <=> n Maltose (R05196, EC 2.4.1.25). Catalysed by 4-alpha-glucanotransferase: E11023_00455.

Modules complete in this genome:
* Glycogen biosynthesis, glucose-1P => glycogen/starch (M00854)
